One subsystem of EMBL GEMs Porphyromonas gingivicanis JCM 15907, a genome-scale metabolic model of Porphyromonas gingivicanis JCM 15907: 5 reactions and 3 genes.
The model file names no subsystems; reactions are grouped by the subsystem or pathway that their identifiers have in BiGG, VMH, KEGG or MetaCyc, so a group may be only a fragment of its pathway.

reaction | equation | compartment | EC | gene rule | PMID
Nicotinate-mononucleotide adenylyltransferase | ATP + Deamino-NAD+ + L-Glutamine + H2O → AMP + L-Glutamate + H+ + NAD+ + Diphosphate | cytosol | 6.3.5.1 | WP_025842830.1 | -
Nicotinamide ribonucleotide phosphohydrolase | H2O + NMN → Phosphate + N Ribosylnicotinamide C11H15N2O5 | cytosol | 3.1.3.5 | WP_081773783.1 | -
Purine nucleoside phosphorylase | Phosphate + N Ribosylnicotinamide C11H15N2O5 ⇌ H+ + Nicotinamide + Alpha-D-Ribose 1-phosphate | cytosol | 2.4.2.1 | WP_025842979.1 | -
Nicotinate D-ribonucleotide synthase (ATP) | ATP + Nicotinate D-ribonucleoside → ADP + H+ + Nicotinate D-ribonucleotide | cytosol | 2.7.1.173 | WP_081773783.1 | -
5'-nucleotidase | H2O + Nicotinate D-ribonucleotide → Phosphate + Nicotinate D-ribonucleoside | cytosol | 3.1.3.5 | WP_081773783.1 | -

Genes: WP_025842830.1, WP_081773783.1, WP_025842979.1

Subsystem: NAD Metabolism